Pathway: Biotin metabolism - Alteromonas stellipolaris LMG 21861
KEGG pathway asq00780
Organism: Alteromonas stellipolaris LMG 21861 (Prokaryotes > Bacteria > other Gammaproteobacteria > Alteromonas)
Projected from a reference pathway through KEGG orthologs, so not all of it need apply to this organism.
Class: Metabolism > Metabolism of cofactors and vitamins

Biotin (vitamin H or vitamin B7) is the essential cofactor of biotin-dependent carboxylases, such as pyruvate carboxylase and acetyl-CoA carboxylase. Mammals cannot synthesize biotin, while in bacteria, fungi, and plants it is synthesized from pimelate thioester through different pathways. In E. coli and many organisms, pimelate thioester is derived from malonyl-ACP. The pathway starts with the methylation to malonyl-ACP methyl ester, followed by the fatty acid chain elongation cycle to form pimeloyl-ACP methyl ester, which is then demethylated to form pimeloyl-ACP. Pimeloyl-ACP is converted to biotin through the final four steps in the biotin bicyclic ring assembly, which are conserved among biotin-producing organisms. In B. subtilis, biotin is derived from pimeloyl-ACP formed by oxidative cleavage of long-chain acyl-ACPs. Some bacteria synthesize biotin from pimeloyl-CoA derived from pimelate. Biotin is covalently attached to biotin-dependent carboxylase by biotin protein ligase, also known as holocarboxylase synthase in mammals, to form an active holocarboxylase. After degradation of the biotinylated carboxylase into biocytin, it is further degraded by biotinidase to release free biotin, which is recycled in holocarboxylase synthesis. Biotin is catabolized by beta-oxidation of the valeric acid side chain or oxidation of sulfur in the heterocyclic ring.

Biotin biosynthesis, pimeloyl-ACP/CoA => biotin (module M00123, complete in this genome):
Step 1: Pimeloyl-[acyl-carrier protein] => 8-Amino-7-oxononanoate. Pimeloyl-[acyl-carrier protein] + L-Alanine <=> 8-Amino-7-oxononanoate + Acyl-carrier protein + CO2 (R10124, EC 2.3.1.47). Catalysed by 8-amino-7-oxononanoate synthase: AVL57_09510.
Step 2: New starting compound: Pimeloyl-CoA => 8-Amino-7-oxononanoate. Pimeloyl-CoA + L-Alanine <=> 8-Amino-7-oxononanoate + CoA + CO2 (R03210, EC 2.3.1.47). Catalysed by 8-amino-7-oxononanoate synthase: AVL57_09510.
Step 3: 8-Amino-7-oxononanoate => 7,8-Diaminononanoate. S-Adenosyl-L-methionine + 8-Amino-7-oxononanoate <=> S-Adenosyl-4-methylthio-2-oxobutanoate + 7,8-Diaminononanoate (R03231, EC 2.6.1.62). Catalysed by adenosylmethionine---8-amino-7-oxononanoate aminotransferase: AVL57_09520.
Step 4: 7,8-Diaminononanoate => Dethiobiotin. ATP + 7,8-Diaminononanoate + CO2 <=> ADP + Orthophosphate + Dethiobiotin (R03182, EC 6.3.3.3). Catalysed by dethiobiotin synthetase: AVL57_09500.
Step 5: Dethiobiotin => Biotin. Dethiobiotin + Sulfur donor + 2 S-Adenosyl-L-methionine + 2 e- + 2 H+ <=> Biotin + 2 L-Methionine + 2 5'-Deoxyadenosine (R01078, EC 2.8.1.6). Catalysed by biotin synthase: AVL57_09515.

Pimeloyl-ACP biosynthesis, BioC-BioH pathway, malonyl-ACP => pimeloyl-ACP (module M00572, partly present):
Step 1: Malonyl-[acyl-carrier protein] => Malonyl-[acp] methyl ester. S-Adenosyl-L-methionine + Malonyl-[acyl-carrier protein] <=> S-Adenosyl-L-homocysteine + Malonyl-[acp] methyl ester (R09543, EC 2.1.1.197). Catalysed by malonyl-CoA O-methyltransferase: AVL57_09505.
Step 2: Malonyl-[acp] methyl ester => 3-Ketoglutaryl-[acp] methyl ester. Malonyl-[acp] methyl ester + Malonyl-[acyl-carrier protein] <=> 3-Ketoglutaryl-[acp] methyl ester + CO2 + Acyl-carrier protein (R10115, EC 2.3.1.179, 2.3.1.41). Catalysed by 3-oxoacyl-[acyl-carrier-protein] synthase I: AVL57_13495; 3-oxoacyl-[acyl-carrier-protein] synthase II: AVL57_07990.
Step 3: 3-Ketoglutaryl-[acp] methyl ester => 3-Hydroxyglutaryl-[acp] methyl ester. 3-Ketoglutaryl-[acp] methyl ester + NADPH + H+ <=> 3-Hydroxyglutaryl-[acp] methyl ester + NADP+ (R10116, EC 1.1.1.100). Catalysed by 3-oxoacyl-[acyl-carrier protein] reductase: AVL57_07850, fabG (AVL57_08000), AVL57_11045, AVL57_15225, AVL57_17610.
Step 4: 3-Hydroxyglutaryl-[acp] methyl ester => Enoylglutaryl-[acp] methyl ester. 3-Hydroxyglutaryl-[acp] methyl ester <=> Enoylglutaryl-[acp] methyl ester + H2O (R10117, EC 4.2.1.59). Catalysed by 3-hydroxyacyl-[acyl-carrier-protein] dehydratase: AVL57_06050.
Step 5: Enoylglutaryl-[acp] methyl ester => Glutaryl-[acp] methyl ester. Reaction R10118. No gene is listed for this step.
Step 6: Glutaryl-[acp] methyl ester => 3-Ketopimeloyl-[acp] methyl ester. Glutaryl-[acp] methyl ester + Malonyl-[acyl-carrier protein] <=> 3-Ketopimeloyl-[acp] methyl ester + CO2 + Acyl-carrier protein (R10119, EC 2.3.1.179, 2.3.1.41). Catalysed by 3-oxoacyl-[acyl-carrier-protein] synthase I: AVL57_13495; 3-oxoacyl-[acyl-carrier-protein] synthase II: AVL57_07990.
Step 7: 3-Ketopimeloyl-[acp] methyl ester => 3-Hydroxypimeloyl-[acp] methyl ester. 3-Ketopimeloyl-[acp] methyl ester + NADPH + H+ <=> 3-Hydroxypimeloyl-[acp] methyl ester + NADP+ (R10120, EC 1.1.1.100). Catalysed by 3-oxoacyl-[acyl-carrier protein] reductase: AVL57_07850, fabG, AVL57_11045, AVL57_15225, AVL57_17610.
Step 8: 3-Hydroxypimeloyl-[acp] methyl ester => Enoylpimeloyl-[acp] methyl ester. 3-Hydroxypimeloyl-[acp] methyl ester <=> Enoylpimeloyl-[acp] methyl ester + H2O (R10121, EC 4.2.1.59). Catalysed by 3-hydroxyacyl-[acyl-carrier-protein] dehydratase: AVL57_06050.
Step 9: Enoylpimeloyl-[acp] methyl ester => Pimeloyl-[acyl-carrier protein] methyl ester. Reaction R10122. No gene is listed for this step.
Step 10: Pimeloyl-[acyl-carrier protein] methyl ester => Pimeloyl-[acyl-carrier protein]. Pimeloyl-[acyl-carrier protein] methyl ester + H2O <=> Pimeloyl-[acyl-carrier protein] + Methanol (R09725, EC 3.1.1.85). Catalysed by pimeloyl-[acyl-carrier protein] methyl ester esterase: AVL57_20480.

Further reactions:
  8-Amino-7-(carboxyamino)nonanoate => Dethiobiotin. 8-Amino-7-(carboxyamino)nonanoate + ATP <=> Dethiobiotin + ADP + Orthophosphate (R12934, EC 6.3.3.3). Catalysed by dethiobiotin synthetase: AVL57_09500.

Modules complete in this genome:
  Biotin biosynthesis, pimeloyl-ACP/CoA => biotin (M00123)
